Anaplerotic Reactions in Megasphaera paucivorans DSM 16981
Subsystem of EMBL GEMs Megasphaera paucivorans DSM 16981, a genome-scale metabolic model of Megasphaera paucivorans DSM 16981. It holds 5 reactions and 5 genes.
The model file names no subsystems; reactions are grouped by the subsystem or pathway that their identifiers have in BiGG, VMH, KEGG or MetaCyc, so a group may be only a fragment of its pathway.

- L-Malate + NAD+ => CO2 + NADH + Pyruvate in the cytosol. Malic enzyme (NAD) (EC 1.1.1.39), encoded by WP_091647941.1 or WP_091652230.1.
- L-Malate + NADP+ => CO2 + NADPH + Pyruvate in the cytosol. Malic enzyme (NADP) (EC 1.1.1.40), encoded by WP_091647941.1 or WP_091652230.1.
- H2O + Diphosphate => H+ + 2 Phosphate in the cytosol. Inorganic diphosphatase (EC 3.6.1.1), encoded by WP_091647808.1 or WP_091647981.1.
- H2O + Inorganic triphosphate => H+ + Phosphate + Diphosphate in the cytosol. Inorganic triphosphatase (EC 3.6.1.25), encoded by WP_091647981.1.
- ATP + Oxaloacetate => ADP + CO2 + Phosphoenolpyruvate in the cytosol. Phosphoenolpyruvate carboxykinase (EC 4.1.1.49), encoded by WP_091648959.1.

Genes: WP_091647941.1, WP_091652230.1, WP_091647808.1, WP_091647981.1, WP_091648959.1